Lactobacillus animalis strain 381-IL-28 (Tjmoutinho/Lactobacillus): Transport
Organism: Ligilactobacillus animalis
91 reactions and 66 genes.
The model file names no subsystems; reactions are grouped by the subsystem or pathway that their identifiers have in BiGG, VMH, KEGG or MetaCyc, so a group may be only a fragment of its pathway.

1. hydrogenase (ubiquinone-8: 2 protons), EC 1.18.99.1
   2 H+ [cytosol] + H2 [cytosol] + Ubiquinone-8 [cytosol] → 2 H+ [extracellular] + Ubiquinol-8 [cytosol]
   Genes: 1605_._9_._peg_._718

2. L-methionine R-oxide transport via ABC system
   H2O [cytosol] + ATP [cytosol] + L-methionine R-oxide [extracellular] → ADP [cytosol] + Phosphate [cytosol] + H+ [cytosol] + L-methionine R-oxide [cytosol]
   Genes: 1605_._9_._peg_._1121 and 1605_._9_._peg_._1122

3. Lead (Pb+2) ABC transporter
   H2O [cytosol] + ATP [cytosol] + Pb [cytosol] → ADP [cytosol] + Phosphate [cytosol] + H+ [cytosol] + Pb [extracellular]
   Genes: 1605_._9_._peg_._1228 or 1605_._9_._peg_._1355 or 1605_._9_._peg_._334 or 1605_._9_._peg_._51

4. glycine transport in/out via proton symport, EC 2.A.3.1.-
   Glycine [extracellular] + H+ [extracellular] ⇌ Glycine [cytosol] + H+ [cytosol]
   Genes: 1605_._9_._peg_._1407 or 1605_._9_._peg_._1697

5. oligopeptide-transporting ATPase, EC 3.6.3.23, 3.A.1.5.-
   H2O [cytosol] + ATP [cytosol] + L-alanylglycine [extracellular] → ADP [cytosol] + Phosphate [cytosol] + H+ [cytosol] + L-alanylglycine [cytosol]
   Genes: (1605_._9_._peg_._108 or 1605_._9_._peg_._289) or (1605_._9_._peg_._106 or 1605_._9_._peg_._291) or (1605_._9_._peg_._107 or 1605_._9_._peg_._288) or (1605_._9_._peg_._104 or 1605_._9_._peg_._1812 or 1605_._9_._peg_._292 or 1605_._9_._peg_._293 or 1605_._9_._peg_._295 or 1605_._9_._peg_._750 or 1605_._9_._peg_._876 or 1605_._9_._peg_._92)

6. Dipeptide transport via ABC system (ala-thr), EC 3.A.1.5.-
   H2O [cytosol] + ATP [cytosol] + ala-L-Thr-L [extracellular] → ADP [cytosol] + Phosphate [cytosol] + H+ [cytosol] + ala-L-Thr-L [cytosol]
   Genes: (1605_._9_._peg_._108 or 1605_._9_._peg_._289) or (1605_._9_._peg_._106 or 1605_._9_._peg_._291) or (1605_._9_._peg_._107 or 1605_._9_._peg_._288) or (1605_._9_._peg_._104 or 1605_._9_._peg_._1812 or 1605_._9_._peg_._292 or 1605_._9_._peg_._293 or 1605_._9_._peg_._295 or 1605_._9_._peg_._750 or 1605_._9_._peg_._876 or 1605_._9_._peg_._92)

7. Dipeptide transport via ABC system (ala-glu), EC 3.A.1.5.-
   H2O [cytosol] + ATP [cytosol] + ala-L-glu-L [extracellular] → ADP [cytosol] + Phosphate [cytosol] + H+ [cytosol] + ala-L-glu-L [cytosol]
   Genes: (1605_._9_._peg_._108 or 1605_._9_._peg_._289) or (1605_._9_._peg_._106 or 1605_._9_._peg_._291) or (1605_._9_._peg_._107 or 1605_._9_._peg_._288) or (1605_._9_._peg_._104 or 1605_._9_._peg_._1812 or 1605_._9_._peg_._292 or 1605_._9_._peg_._293 or 1605_._9_._peg_._295 or 1605_._9_._peg_._750 or 1605_._9_._peg_._876 or 1605_._9_._peg_._92)

8. salicin transport via PEP:Pyr PTS
   Phosphoenolpyruvate [cytosol] + Salicin [extracellular] ⇌ Pyruvate [cytosol] + Salicin-6P [cytosol]
   Genes: 1605_._9_._peg_._1082

9. D-glucosamine transport via PEP:Pyr PTS
   Phosphoenolpyruvate [cytosol] + GLUM [extracellular] ⇌ Pyruvate [cytosol] + D-Glucosamine phosphate [cytosol]
   Genes: 1605_._9_._peg_._1082

10. D-fructose transport via PEP:Pyr PTS
   Phosphoenolpyruvate [cytosol] + D-Fructose [extracellular] ⇌ Pyruvate [cytosol] + D-fructose-1-phosphate [cytosol]
   Genes: 1605_._9_._peg_._1082 and 1605_._9_._peg_._29 and 1605_._9_._peg_._29 and 1605_._9_._peg_._29

11. mannitol transport via PEP:Pyr PTS
   Phosphoenolpyruvate [cytosol] + D-Mannitol [extracellular] ⇌ Pyruvate [cytosol] + D-mannitol-1-phosphate [cytosol]
   Genes: 1605_._9_._peg_._1082

12. maltose transport via PEP:Pyr PTS
   Phosphoenolpyruvate [cytosol] + Maltose [extracellular] ⇌ Pyruvate [cytosol] + maltose-6-phosphate [cytosol]
   Genes: 1605_._9_._peg_._1082 and 1605_._9_._peg_._157 and 1605_._9_._peg_._157

13. sucrose transport via PEP:Pyr PTS
   Phosphoenolpyruvate [cytosol] + Sucrose [extracellular] ⇌ Pyruvate [cytosol] + 6-Phosphosucrose [cytosol]
   Genes: 1605_._9_._peg_._1082 and 1605_._9_._peg_._163 and 1605_._9_._peg_._163

14. Galactitol transport via PEP:Pyr PTS
   Phosphoenolpyruvate [cytosol] + Dulcose [extracellular] ⇌ Pyruvate [cytosol] + Galactitol 1-phosphate [cytosol]
   Genes: (1605_._9_._peg_._1272 or 1605_._9_._peg_._1273 or 1605_._9_._peg_._1274) and 1605_._9_._peg_._1082 and 1605_._9_._peg_._1275

15. N-Acetyl-D-glucosamine transport via PEP:Pyr PTS
   Phosphoenolpyruvate [cytosol] + N-Acetyl-D-glucosamine [extracellular] ⇌ Pyruvate [cytosol] + N-Acetyl-D-glucosamine 6-phosphate [cytosol]
   Genes: 1605_._9_._peg_._1082

16. arbutin transport via PEP:Pyr PTS
   Phosphoenolpyruvate [cytosol] + Ursin [extracellular] ⇌ Pyruvate [cytosol] + Arbutin-6P [cytosol]
   Genes: 1605_._9_._peg_._1082

17. D-sorbitol transport via PEP:Pyr PTS
   Phosphoenolpyruvate [cytosol] + Sorbitol [extracellular] ⇌ Pyruvate [cytosol] + Sorbitol 6-phosphate [cytosol]
   Genes: 1605_._9_._peg_._1082

18. D-mannose transport via PEP:Pyr PTS
   Phosphoenolpyruvate [cytosol] + D-Mannose [extracellular] ⇌ Pyruvate [cytosol] + D-mannose-6-phosphate [cytosol]
   Genes: 1605_._9_._peg_._364 or ((1605_._9_._peg_._361 or 1605_._9_._peg_._362) and (1605_._9_._peg_._361 or 1605_._9_._peg_._362) and 1605_._9_._peg_._1082 and 1605_._9_._peg_._363)

19. D-glucose transport via PEP:Pyr PTS
   D-Glucose [extracellular] + Phosphoenolpyruvate [cytosol] ⇌ Pyruvate [cytosol] + D-glucose-6-phosphate [cytosol]
   Genes: 1605_._9_._peg_._1082 or (1605_._9_._peg_._157 and 1605_._9_._peg_._157)

20. trehalose transport via PEP:Pyr PTS
   Phosphoenolpyruvate [cytosol] + TRHL [extracellular] ⇌ Pyruvate [cytosol] + Trehalose 6-phosphate [cytosol]
   Genes: 1605_._9_._peg_._1082

21. cellobiose transport via PEP:Pyr PTS
   Phosphoenolpyruvate [cytosol] + CELB [extracellular] ⇌ Pyruvate [cytosol] + cellobiose 6-phoshate [cytosol]
   Genes: (1605_._9_._peg_._132 and 1605_._9_._peg_._134) or 1605_._9_._peg_._133

22. Cadmium-translocating P-type ATPase, EC 3.6.3.3, 3.6.3.46, 3.A.3.-.-
   H2O [cytosol] + ATP [cytosol] + Cd2+ [cytosol] → ADP [cytosol] + Phosphate [cytosol] + H+ [cytosol] + Cd2+ [extracellular]
   Genes: 1605_._9_._peg_._1228 or 1605_._9_._peg_._1355 or 1605_._9_._peg_._334 or 1605_._9_._peg_._51

23. H2Ot5
   H2O [cytosol] → H2O [extracellular]

24. Na+/glutamate symport
   L-Glutamate [extracellular] + Na+ [extracellular] ⇌ L-Glutamate [cytosol] + Na+ [cytosol]
   Genes: 1605_._9_._peg_._980

25. glycerol-3-phosphate transport in via proton symport
   H+ [extracellular] + Glycerol-3-phosphate [extracellular] ⇌ H+ [cytosol] + Glycerol-3-phosphate [cytosol]
   Genes: 1605_._9_._peg_._1243

26. oligopeptide-transporting ATPase, EC 3.6.3.23, 3.A.1.5.-
   H2O [cytosol] + ATP [cytosol] + Cys-Gly [extracellular] → ADP [cytosol] + Phosphate [cytosol] + H+ [cytosol] + Cys-Gly [cytosol]
   Genes: (1605_._9_._peg_._108 or 1605_._9_._peg_._289) or (1605_._9_._peg_._106 or 1605_._9_._peg_._291) or (1605_._9_._peg_._107 or 1605_._9_._peg_._288) or (1605_._9_._peg_._104 or 1605_._9_._peg_._1812 or 1605_._9_._peg_._292 or 1605_._9_._peg_._293 or 1605_._9_._peg_._295 or 1605_._9_._peg_._750 or 1605_._9_._peg_._876 or 1605_._9_._peg_._92)

27. iron (II) transport via ABC system
   H2O [cytosol] + ATP [cytosol] + Fe2+ [extracellular] → ADP [cytosol] + Phosphate [cytosol] + H+ [cytosol] + Fe2+ [cytosol]
   Genes: 1605_._9_._peg_._1755

28. NMN permease
   Nicotinamide ribonucleotide [extracellular] ⇌ Nicotinamide ribonucleotide [cytosol]
   Genes: 1605_._9_._peg_._1194

29. oligopeptide-transporting ATPase, EC 3.6.3.23, 3.A.1.5.-
   H2O [cytosol] + ATP [cytosol] + Gly-Met [extracellular] → ADP [cytosol] + Phosphate [cytosol] + H+ [cytosol] + Gly-Met [cytosol]
   Genes: (1605_._9_._peg_._108 or 1605_._9_._peg_._289) or (1605_._9_._peg_._106 or 1605_._9_._peg_._291) or (1605_._9_._peg_._107 or 1605_._9_._peg_._288) or (1605_._9_._peg_._104 or 1605_._9_._peg_._1812 or 1605_._9_._peg_._292 or 1605_._9_._peg_._293 or 1605_._9_._peg_._295 or 1605_._9_._peg_._750 or 1605_._9_._peg_._876 or 1605_._9_._peg_._92)

30. phosphate-transporting ATPase, EC 3.6.3.27, 3.A.1.7.-, 7.3.2.1
   H2O [cytosol] + ATP [cytosol] + Phosphate [extracellular] ⇌ ADP [cytosol] + 2 Phosphate [cytosol] + H+ [cytosol]
   Genes: (1605_._9_._peg_._1728 or 1605_._9_._peg_._1729) and 1605_._9_._peg_._1730 and 1605_._9_._peg_._1731 and 1605_._9_._peg_._1732

31. nonpolar-amino-acid-transporting ATPase, EC 3.6.3.22
   H2O [cytosol] + ATP [cytosol] + L-Methionine [extracellular] → ADP [cytosol] + Phosphate [cytosol] + L-Methionine [cytosol] + H+ [cytosol]
   Genes: 1605_._9_._peg_._1121 and 1605_._9_._peg_._1122

32. cytochrome oxidase bo3 (ubiquinol-8: 2.5 protons)
   0.5 O2 [cytosol] + 2.5 H+ [cytosol] + Ubiquinol-8 [cytosol] → H2O [cytosol] + 2.5 H+ [extracellular] + Ubiquinone-8 [cytosol]
   Genes: 1605_._9_._peg_._718 and 1605_._9_._peg_._719

33. zinc transport via ABC system, EC 3.A.1.15.-, 7.2.2.s
   H2O [cytosol] + ATP [cytosol] + Zn2+ [extracellular] → ADP [cytosol] + Phosphate [cytosol] + Zn2+ [cytosol] + H+ [cytosol]
   Genes: 1605_._9_._peg_._176

34. oligopeptide-transporting ATPase, EC 3.6.3.23, 3.A.1.5.-
   H2O [cytosol] + ATP [cytosol] + ala-L-asp-L [extracellular] → ADP [cytosol] + Phosphate [cytosol] + H+ [cytosol] + ala-L-asp-L [cytosol]
   Genes: (1605_._9_._peg_._108 or 1605_._9_._peg_._289) or (1605_._9_._peg_._106 or 1605_._9_._peg_._291) or (1605_._9_._peg_._107 or 1605_._9_._peg_._288) or (1605_._9_._peg_._104 or 1605_._9_._peg_._1812 or 1605_._9_._peg_._292 or 1605_._9_._peg_._293 or 1605_._9_._peg_._295 or 1605_._9_._peg_._750 or 1605_._9_._peg_._876 or 1605_._9_._peg_._92)

35. Gly-Phe ABC transporters, EC 3.A.1.5.-
   H2O [cytosol] + ATP [cytosol] + Gly-Phe [extracellular] → ADP [cytosol] + Phosphate [cytosol] + H+ [cytosol] + Gly-Phe [cytosol]
   Genes: (1605_._9_._peg_._108 or 1605_._9_._peg_._289) or (1605_._9_._peg_._106 or 1605_._9_._peg_._291) or (1605_._9_._peg_._107 or 1605_._9_._peg_._288) or (1605_._9_._peg_._104 or 1605_._9_._peg_._1812 or 1605_._9_._peg_._292 or 1605_._9_._peg_._293 or 1605_._9_._peg_._295 or 1605_._9_._peg_._750 or 1605_._9_._peg_._876 or 1605_._9_._peg_._92)

36. D-serine transport via proton symport, EC 2.A.3.1.-
   H+ [extracellular] + D-Serine [extracellular] ⇌ H+ [cytosol] + D-Serine [cytosol]
   Genes: 1605_._9_._peg_._1407 or 1605_._9_._peg_._1697

37. SERt2, EC 2.A.42.-.-
   L-Serine [extracellular] + H+ [extracellular] ⇌ L-Serine [cytosol] + H+ [cytosol]
   Genes: 1605_._9_._peg_._1407 or 1605_._9_._peg_._1697

38. ferrichrome transport via ABC system
   H2O [cytosol] + ATP [cytosol] + Ferrichrome [extracellular] → ADP [cytosol] + Phosphate [cytosol] + H+ [cytosol] + Ferrichrome [cytosol]
   Genes: 1605_._9_._peg_._491

39. D-methionine transport via ABC system, EC 7.4.2.j
   H2O [cytosol] + ATP [cytosol] + D-Methionine [extracellular] → ADP [cytosol] + Phosphate [cytosol] + H+ [cytosol] + D-Methionine [cytosol]
   Genes: 1605_._9_._peg_._1121 and 1605_._9_._peg_._1122

40. Butyro-betaine ABC transport
   H2O [cytosol] + ATP [cytosol] + Butyro-betaine [extracellular] → ADP [cytosol] + Phosphate [cytosol] + H+ [cytosol] + Butyro-betaine [cytosol]
   Genes: (1605_._9_._peg_._332 or 1605_._9_._peg_._707) and (1605_._9_._peg_._332 or 1605_._9_._peg_._708) and 1605_._9_._peg_._331

41. Gly-Cys ABC transporters, EC 3.A.1.5.-
   H2O [cytosol] + ATP [cytosol] + Gly-Cys [extracellular] → ADP [cytosol] + Phosphate [cytosol] + H+ [cytosol] + Gly-Cys [cytosol]
   Genes: (1605_._9_._peg_._108 or 1605_._9_._peg_._289) or (1605_._9_._peg_._106 or 1605_._9_._peg_._291) or (1605_._9_._peg_._107 or 1605_._9_._peg_._288) or (1605_._9_._peg_._104 or 1605_._9_._peg_._1812 or 1605_._9_._peg_._292 or 1605_._9_._peg_._293 or 1605_._9_._peg_._295 or 1605_._9_._peg_._750 or 1605_._9_._peg_._876 or 1605_._9_._peg_._92)

42. Xanthine ion-coupled transport, EC 2.A.40.-.-
   H+ [extracellular] + XAN [extracellular] ⇌ H+ [cytosol] + XAN [cytosol]
   Genes: 1605_._9_._peg_._523

43. oligopeptide-transporting ATPase, EC 3.6.3.23, 3.A.1.5.-
   H2O [cytosol] + ATP [cytosol] + Gly-Gln [extracellular] → ADP [cytosol] + Phosphate [cytosol] + H+ [cytosol] + Gly-Gln [cytosol]
   Genes: (1605_._9_._peg_._108 or 1605_._9_._peg_._289) or (1605_._9_._peg_._106 or 1605_._9_._peg_._291) or (1605_._9_._peg_._107 or 1605_._9_._peg_._288) or (1605_._9_._peg_._104 or 1605_._9_._peg_._1812 or 1605_._9_._peg_._292 or 1605_._9_._peg_._293 or 1605_._9_._peg_._295 or 1605_._9_._peg_._750 or 1605_._9_._peg_._876 or 1605_._9_._peg_._92)

44. riboflavin transport in via proton symport
   H+ [extracellular] + Riboflavin [extracellular] ⇌ H+ [cytosol] + Riboflavin [cytosol]
   Genes: 1605_._9_._peg_._1068

45. D-alanine transport via proton symport, EC 2.A.3.1.-
   H+ [extracellular] + D-Alanine [extracellular] ⇌ H+ [cytosol] + D-Alanine [cytosol]
   Genes: (1605_._9_._peg_._1407 or 1605_._9_._peg_._1697) or (1605_._9_._peg_._1407 or 1605_._9_._peg_._1697)

46. Mg2+-importing ATPase, EC 3.6.3.2, 7.2.2.m
   H2O [cytosol] + ATP [cytosol] + Mg [extracellular] → ADP [cytosol] + Phosphate [cytosol] + H+ [cytosol] + Mg [cytosol]

47. L-lysine reversible transport via proton symport
   L-Lysine [extracellular] + H+ [extracellular] ⇌ L-Lysine [cytosol] + H+ [cytosol]
   Genes: 1605_._9_._peg_._153

48. Glycine betaine transport via ABC system, EC 3.A.1.12.-
   H2O [cytosol] + ATP [cytosol] + BET [extracellular] → ADP [cytosol] + Phosphate [cytosol] + H+ [cytosol] + BET [cytosol]
   Genes: ((1605_._9_._peg_._332 or 1605_._9_._peg_._707) and (1605_._9_._peg_._332 or 1605_._9_._peg_._708) and 1605_._9_._peg_._331) or 1605_._9_._peg_._331

49. Gly-Try ABC transporters, EC 3.A.1.5.-
   H2O [cytosol] + ATP [cytosol] + Gly-Tyr [extracellular] → ADP [cytosol] + Phosphate [cytosol] + H+ [cytosol] + Gly-Tyr [cytosol]
   Genes: (1605_._9_._peg_._108 or 1605_._9_._peg_._289) or (1605_._9_._peg_._106 or 1605_._9_._peg_._291) or (1605_._9_._peg_._107 or 1605_._9_._peg_._288) or (1605_._9_._peg_._104 or 1605_._9_._peg_._1812 or 1605_._9_._peg_._292 or 1605_._9_._peg_._293 or 1605_._9_._peg_._295 or 1605_._9_._peg_._750 or 1605_._9_._peg_._876 or 1605_._9_._peg_._92)

50. ATP phosphohydrolase (ferric-ion-transporting), EC 3.6.3.30, 7.2.2.e
   H2O [cytosol] + ATP [cytosol] + fe3 [extracellular] → ADP [cytosol] + Phosphate [cytosol] + H+ [cytosol] + fe3 [cytosol]

51. Proton sodium antiport
   H+ [cytosol] + Na+ [extracellular] ⇌ H+ [extracellular] + Na+ [cytosol]
   Genes: 1605_._9_._peg_._93 or 1605_._9_._peg_._302 or 1605_._9_._peg_._302

52. manganese transport in via proton symport, EC 2.A.55.-.-
   Mn2+ [extracellular] + H+ [extracellular] → Mn2+ [cytosol] + H+ [cytosol]
   Genes: 1605_._9_._peg_._1067

53. arsenobetaine transport in via ABC system
   H2O [cytosol] + ATP [cytosol] + ARSENOBETAINE [extracellular] → ADP [cytosol] + Phosphate [cytosol] + H+ [cytosol] + ARSENOBETAINE [cytosol]
   Genes: (1605_._9_._peg_._332 or 1605_._9_._peg_._707) and (1605_._9_._peg_._332 or 1605_._9_._peg_._708) and 1605_._9_._peg_._331

54. L-methionine S-oxide transport via ABC system
   H2O [cytosol] + ATP [cytosol] + L-Methionine S-oxide [extracellular] → ADP [cytosol] + Phosphate [cytosol] + H+ [cytosol] + L-Methionine S-oxide [cytosol]
   Genes: 1605_._9_._peg_._1121 and 1605_._9_._peg_._1122

55. Mercury (Hg+2) ABC transporter
   H2O [cytosol] + ATP [cytosol] + Hg2+ [cytosol] → ADP [cytosol] + Phosphate [cytosol] + H+ [cytosol] + Hg2+ [extracellular]
   Genes: 1605_._9_._peg_._1228 or 1605_._9_._peg_._1355 or 1605_._9_._peg_._334 or 1605_._9_._peg_._51

56. oligopeptide-transporting ATPase, EC 3.6.3.23, 3.A.1.5.-
   H2O [cytosol] + ATP [cytosol] + Ala-Leu [extracellular] → ADP [cytosol] + Phosphate [cytosol] + H+ [cytosol] + Ala-Leu [cytosol]
   Genes: (1605_._9_._peg_._108 or 1605_._9_._peg_._289) or (1605_._9_._peg_._106 or 1605_._9_._peg_._291) or (1605_._9_._peg_._107 or 1605_._9_._peg_._288) or (1605_._9_._peg_._104 or 1605_._9_._peg_._1812 or 1605_._9_._peg_._292 or 1605_._9_._peg_._293 or 1605_._9_._peg_._295 or 1605_._9_._peg_._750 or 1605_._9_._peg_._876 or 1605_._9_._peg_._92)

57. oligopeptide-transporting ATPase, EC 3.6.3.23
   H2O [cytosol] + ATP [cytosol] + gly-asp-L [extracellular] → ADP [cytosol] + Phosphate [cytosol] + H+ [cytosol] + gly-asp-L [cytosol]
   Genes: (1605_._9_._peg_._108 or 1605_._9_._peg_._289) or (1605_._9_._peg_._106 or 1605_._9_._peg_._291) or (1605_._9_._peg_._107 or 1605_._9_._peg_._288) or (1605_._9_._peg_._104 or 1605_._9_._peg_._1812 or 1605_._9_._peg_._292 or 1605_._9_._peg_._293 or 1605_._9_._peg_._295 or 1605_._9_._peg_._750 or 1605_._9_._peg_._876 or 1605_._9_._peg_._92)

58. cytochrome oxidase bd (menaquinol-8: 2 protons)
   0.5 O2 [cytosol] + 2 H+ [cytosol] + Menaquinol 8 [cytosol] → H2O [cytosol] + 2 H+ [extracellular] + Menaquinone 8 [cytosol]
   Genes: 1605_._9_._peg_._718 or 1605_._9_._peg_._719

59. monosaccharide-transporting ATPase, EC 3.6.3.17
   H2O [cytosol] + ATP [cytosol] + D-Ribose [extracellular] → ADP [cytosol] + Phosphate [cytosol] + H+ [cytosol] + D-Ribose [cytosol]
   Genes: 1605_._9_._peg_._354

60. Hypoxanthine ion-coupled transport
   H+ [extracellular] + HYXN [extracellular] ⇌ H+ [cytosol] + HYXN [cytosol]
   Genes: 1605_._9_._peg_._110 or 1605_._9_._peg_._207

61. Crotono-betaine ABC transport
   H2O [cytosol] + ATP [cytosol] + crotonobetaine [extracellular] → ADP [cytosol] + Phosphate [cytosol] + H+ [cytosol] + crotonobetaine [cytosol]
   Genes: (1605_._9_._peg_._332 or 1605_._9_._peg_._707) and (1605_._9_._peg_._332 or 1605_._9_._peg_._708) and 1605_._9_._peg_._331

62. Dipeptide transport via ABC system (gly-pro-L), EC 3.A.1.5.-
   H2O [cytosol] + ATP [cytosol] + gly-pro-L [extracellular] → ADP [cytosol] + Phosphate [cytosol] + H+ [cytosol] + gly-pro-L [cytosol]
   Genes: (1605_._9_._peg_._108 or 1605_._9_._peg_._289) or (1605_._9_._peg_._106 or 1605_._9_._peg_._291) or (1605_._9_._peg_._107 or 1605_._9_._peg_._288) or (1605_._9_._peg_._104 or 1605_._9_._peg_._1812 or 1605_._9_._peg_._292 or 1605_._9_._peg_._293 or 1605_._9_._peg_._295 or 1605_._9_._peg_._750 or 1605_._9_._peg_._876 or 1605_._9_._peg_._92)

63. Gly-Leu ABC transporters, EC 3.A.1.5.-
   H2O [cytosol] + ATP [cytosol] + Gly-Leu [extracellular] → ADP [cytosol] + Phosphate [cytosol] + H+ [cytosol] + Gly-Leu [cytosol]
   Genes: (1605_._9_._peg_._108 or 1605_._9_._peg_._289) or (1605_._9_._peg_._106 or 1605_._9_._peg_._291) or (1605_._9_._peg_._107 or 1605_._9_._peg_._288) or (1605_._9_._peg_._104 or 1605_._9_._peg_._1812 or 1605_._9_._peg_._292 or 1605_._9_._peg_._293 or 1605_._9_._peg_._295 or 1605_._9_._peg_._750 or 1605_._9_._peg_._876 or 1605_._9_._peg_._92)

64. O2 transport via diffusion
   O2 [extracellular] ⇌ O2 [cytosol]

65. Dipeptide transport via ABC system (gly-glu)
   H2O [cytosol] + ATP [cytosol] + gly-glu-L [extracellular] → ADP [cytosol] + Phosphate [cytosol] + H+ [cytosol] + gly-glu-L [cytosol]
   Genes: (1605_._9_._peg_._108 or 1605_._9_._peg_._289) or (1605_._9_._peg_._106 or 1605_._9_._peg_._291) or (1605_._9_._peg_._107 or 1605_._9_._peg_._288) or (1605_._9_._peg_._104 or 1605_._9_._peg_._1812 or 1605_._9_._peg_._292 or 1605_._9_._peg_._293 or 1605_._9_._peg_._295 or 1605_._9_._peg_._750 or 1605_._9_._peg_._876 or 1605_._9_._peg_._92)

66. oligopeptide-transporting ATPase, EC 3.6.3.23, 3.A.1.5.-
   H2O [cytosol] + ATP [cytosol] + Ala-Gln [extracellular] → ADP [cytosol] + Phosphate [cytosol] + H+ [cytosol] + Ala-Gln [cytosol]
   Genes: (1605_._9_._peg_._108 or 1605_._9_._peg_._289) or (1605_._9_._peg_._106 or 1605_._9_._peg_._291) or (1605_._9_._peg_._107 or 1605_._9_._peg_._288) or (1605_._9_._peg_._104 or 1605_._9_._peg_._1812 or 1605_._9_._peg_._292 or 1605_._9_._peg_._293 or 1605_._9_._peg_._295 or 1605_._9_._peg_._750 or 1605_._9_._peg_._876 or 1605_._9_._peg_._92)

67. Uracil permease, EC 2.A.40.-.-
   H+ [extracellular] + Uracil [extracellular] ⇌ H+ [cytosol] + Uracil [cytosol]
   Genes: 1605_._9_._peg_._992

68. Dipeptide transport via ABC system (met-ala), EC 3.A.1.5.-
   H2O [cytosol] + ATP [cytosol] + met-L-ala-L [extracellular] → ADP [cytosol] + Phosphate [cytosol] + H+ [cytosol] + met-L-ala-L [cytosol]
   Genes: (1605_._9_._peg_._108 or 1605_._9_._peg_._289) or (1605_._9_._peg_._106 or 1605_._9_._peg_._291) or (1605_._9_._peg_._107 or 1605_._9_._peg_._288) or (1605_._9_._peg_._104 or 1605_._9_._peg_._1812 or 1605_._9_._peg_._292 or 1605_._9_._peg_._293 or 1605_._9_._peg_._295 or 1605_._9_._peg_._750 or 1605_._9_._peg_._876 or 1605_._9_._peg_._92)

69. Dipeptide transport via ABC system (gly-asn), EC 3.A.1.5.-
   H2O [cytosol] + ATP [cytosol] + gly-asn-L [extracellular] → ADP [cytosol] + Phosphate [cytosol] + H+ [cytosol] + gly-asn-L [cytosol]
   Genes: (1605_._9_._peg_._108 or 1605_._9_._peg_._289) or (1605_._9_._peg_._106 or 1605_._9_._peg_._291) or (1605_._9_._peg_._107 or 1605_._9_._peg_._288) or (1605_._9_._peg_._104 or 1605_._9_._peg_._1812 or 1605_._9_._peg_._292 or 1605_._9_._peg_._293 or 1605_._9_._peg_._295 or 1605_._9_._peg_._750 or 1605_._9_._peg_._876 or 1605_._9_._peg_._92)

70. Potassium uptake, EC 1.A.1.-.-
   K+ [extracellular] ⇌ K+ [cytosol]
   Genes: 1605_._9_._peg_._1713

71. oligopeptide-transporting ATPase, EC 3.6.3.23, 3.A.1.5.-
   H2O [cytosol] + ATP [cytosol] + Ala-His [extracellular] → ADP [cytosol] + Phosphate [cytosol] + H+ [cytosol] + Ala-His [cytosol]
   Genes: (1605_._9_._peg_._108 or 1605_._9_._peg_._289) or (1605_._9_._peg_._106 or 1605_._9_._peg_._291) or (1605_._9_._peg_._107 or 1605_._9_._peg_._288) or (1605_._9_._peg_._104 or 1605_._9_._peg_._1812 or 1605_._9_._peg_._292 or 1605_._9_._peg_._293 or 1605_._9_._peg_._295 or 1605_._9_._peg_._750 or 1605_._9_._peg_._876 or 1605_._9_._peg_._92)

72. CO2 transporter via diffusion
   CO2 [extracellular] ⇌ CO2 [cytosol]

73. Thiamine transporter
   H+ [extracellular] + Thiamin [extracellular] → H+ [cytosol] + Thiamin [cytosol]

74. spermidine transport via ABC system, EC 3.6.3.31
   H2O [cytosol] + ATP [cytosol] + Spermidine [extracellular] → ADP [cytosol] + Phosphate [cytosol] + H+ [cytosol] + Spermidine [cytosol]

75. sulfate transport in via proton symport, EC 2.A.53.-.-
   Sulfate [extracellular] + H+ [extracellular] → Sulfate [cytosol] + H+ [cytosol]

76. Branched chain amino acid:H+ symporter (Isoleucine)
   H+ [extracellular] + L-Isoleucine [extracellular] → H+ [cytosol] + L-Isoleucine [cytosol]

77. Menaquinone transport
   Menaquinone 7 [extracellular] → Menaquinone 7 [cytosol]

78. folate transport via proton simport
   H+ [extracellular] + Folate [extracellular] → H+ [cytosol] + Folate [cytosol]

79. Heme transport via ABC system
   H2O [cytosol] + ATP [cytosol] + Heme [extracellular] → ADP [cytosol] + Phosphate [cytosol] + Heme [cytosol] + H+ [cytosol]

80. ATP-dependent permease AUS1
   Lanosterol [extracellular] → Lanosterol [cytosol]

81. ARGt2
   L-Arginine [extracellular] + H+ [extracellular] → L-Arginine [cytosol] + H+ [cytosol]

82. Octadecanoate transport via proton symport
   H+ [extracellular] + ocdca [extracellular] → H+ [cytosol] + ocdca [cytosol]

83. cobalt transport in/out via permease (no H+)
   Co2+ [extracellular] → Co2+ [cytosol]

84. CoA transporter
   CoA [extracellular] → CoA [cytosol]

85. L-tryptophan transport in via proton symport, EC 2.A.3.1.-
   L-Tryptophan [extracellular] + H+ [extracellular] → L-Tryptophan [cytosol] + H+ [cytosol]

86. Dephospho-CoA transporter
   2 H+ [extracellular] + Dephospho-CoA [extracellular] → 2 H+ [cytosol] + Dephospho-CoA [cytosol]

87. calcium transport in/out via proton antiporter, EC 2.A.19.-.-
   Ca2+ [extracellular] + H+ [cytosol] → Ca2+ [cytosol] + H+ [extracellular]

88. chlorideion transport out via diffusion
   Cl- [extracellular] → Cl- [cytosol]

89. L-valine transport in via proton symport
   H+ [extracellular] + L-Valine [extracellular] → H+ [cytosol] + L-Valine [cytosol]

90. Copper transport via ABC system
   H2O [cytosol] + ATP [cytosol] + Cu2+ [extracellular] → ADP [cytosol] + Phosphate [cytosol] + Cu2+ [cytosol] + H+ [cytosol]
   Genes: 1605_._9_._peg_._1228 or 1605_._9_._peg_._1355 or 1605_._9_._peg_._334 or 1605_._9_._peg_._498 or 1605_._9_._peg_._51

91. Copper-transporting ATPase, EC 3.6.3.-, 3.6.3.4, 3.A.3.-.-
   H2O [cytosol] + ATP [cytosol] + Cu2+ [cytosol] → ADP [cytosol] + Phosphate [cytosol] + Cu2+ [extracellular] + H+ [cytosol]
   Genes: 1605_._9_._peg_._1228 or 1605_._9_._peg_._1355 or 1605_._9_._peg_._334 or 1605_._9_._peg_._498 or 1605_._9_._peg_._51